Miscellaneous in Homo sapiens
Subsystem of blankName (saracardoso/Metabolic_Models), a genome-scale metabolic model of Homo sapiens. It holds 53 reactions and 68 genes.

reaction | equation | compartment | EC | gene rule | PMID
MAR05407 | CO2 + H2O -> carbonate | extracellular | 4.2.1.1 | CA12 or CA2 or CA9 or CA14 or CA6 or CA1 or NAE1 or CA3 or CA4 or CA7 or CA5B or CA5A or CA8 or CA13 | 10938543, 11493685, 12713833, 12747791, 14640555, 17259996, 17504134, 17826101, 7011879, 7672338 Closed in the default model.
MAR05409 | carbonate -> H+ + HCO3- | extracellular | - | - | - Closed in the default model.
MAR03955 | CO2 + H2O -> H+ + HCO3- | cytosol | 4.2.1.1 | CA12 or CA2 or CA9 or CA14 or CA6 or CA1 or NAE1 or CA3 or CA4 or CA7 or CA5B or CA5A or CA8 or CA13 | - Closed in the default model.
MAR08749 | H+ + HCO3- -> carbonate | cytosol | - | - | - Closed in the default model.
MAR03984 | 2 H2O2 -> 2 H2O + O2 | peroxisome | 1.11.1.6 | CAT or ABTB2 | 12054464, 1657986
MAR04201 | H2O2 + methanol -> formaldehyde + 2 H2O | cytosol | 1.11.1.6, 1.11.1.7 | PRDX6 or EPX or CAT or PXDN or PXDNL or LPO | 12054464 Closed in the default model.
MAR04202 | methanol + NAD+ -> formaldehyde + H+ + NADH | cytosol | 1.1.1.244 | ADHFE1 or ADH6 or PTGR3 or ADH1A or ADH7 or ADH1B or ADH5 or ADH4 or ADH1C | - Closed in the default model.
MAR05127 | NH4+ -> H+ + NH3 | cytosol | - | - | - Closed in the default model.
MAR05128 | NH4+ -> H+ + NH3 | extracellular | - | - | - Closed in the default model.
MAR05363 | H2O + triphosphate -> H+ + Pi + PPi | cytosol | 3.6.1.25 | - | 11278456
MAR05406 | CO2 + H2O -> carbonate | cytosol | 4.2.1.1 | CA12 or CA2 or CA9 or CA14 or CA6 or CA1 or NAE1 or CA3 or CA4 or CA7 or CA5B or CA5A or CA8 or CA13 | 10938543, 11493685, 12713833, 12747791, 14640555, 17259996, 17504134, 17826101, 7011879, 7672338 Closed in the default model.
MAR07794 | H2O + PPi -> H+ + 2 Pi | nucleus | - | LHPP or PPA2 or PRUNE1 or PPA1 | - Closed in the default model.
MAR08617 | H2O + triphosphate -> H+ + Pi + PPi | mitochondria | - | - | -
MAR08750 | H+ + HCO3- -> carbonate | mitochondria | - | - | - Closed in the default model.
MAR08751 | CO2 + H2O -> carbonate | mitochondria | 4.2.1.1 | CA5B or CA5A | - Closed in the default model.
MAR08752 | H2O2 + methanol -> formaldehyde + 2 H2O | lysosome | 1.11.1.7, 1.11.1.8, 1.11.2.2 | MPO or TPO or PRDX6 or EPX or LPO | - Closed in the default model.
Thioredoxin (Ubiquinone 10) Reductase (NADPH) | H+ + NADPH + ubiquinone -> NADP+ + ubiquinol | cytosol | 1.8.1.9 | TXNRD1 | 12435734, 8577704, 8999974
Thioredoxin (Ubiquinone 10) Reductase (NADH) | H+ + NADH + ubiquinone -> NAD+ + ubiquinol | cytosol | 1.8.1.9 | TXNRD1 | 12435734, 8577704, 8999974
Steroyl Coenzyme A, Hydrogen-Donor:Oxygen Oxidoreductase Polyunsaturated Fatty Acid Biosynthesis | 2 ferrocytochrome B5 + 2 H+ + O2 + palmitoyl-CoA -> 2 ferricytochrome B5 + 2 H2O + palmitoleoyl-CoA | cytosol | 1.14.19.1 | SCD or SCD5 | 15907797, 17530838, 18286258
Steroyl Coenzyme A, Hydrogen-Donor:Oxygen Oxidoreductase Polyunsaturated Fatty Acid Biosynthesis | 2 ferrocytochrome B5 + 2 H+ + O2 + stearoyl-CoA -> 2 ferricytochrome B5 + 2 H2O + oleoyl-CoA | cytosol | 1.14.19.1 | SCD or SCD5 | 15907797, 17530838, 18286258
2-Amino-4-Hydroxy-6- (Erythro-1, 2, 3-Trihydroxypropyl) Dihydropteridine Triphosphate Phosphohydrolase (Alkaline Optimum) | 3 H2O + 6-[(1S,2R)-1,2-dihydroxy-3-triphosphooxypropyl]-7,8-dihydropterin -> dihydroneopterin + 2 H+ + 3 Pi | extracellular | 3.1.3.1 | ALPL | 1730777 Closed in the default model.
3, 4-Dihydroxymandelaldehyde:NAD+ Oxidoreductase Tyrosine Metabolism | H2O + NAD+ + 3,4-dihydroxymandelaldehyde -> 2 H+ + NADH + 3,4-dihydroxymandelate | mitochondria | 1.2.1.5 | ALDH3B1 or ALDH3A1 or ALDH3B2 or ALDH1A3 | 10424772, 11958479, 3466164 Closed in the default model.
3, 4-Dihydroxymandelaldehyde:NADP+ Oxidoreductase Tyrosine Metabolism | H2O + NADP+ + 3,4-dihydroxymandelaldehyde -> 2 H+ + NADPH + 3,4-dihydroxymandelate | mitochondria | 1.2.1.5 | ALDH3B1 or ALDH3A1 or ALDH3B2 or ALDH1A3 | 11790142, 12604221 Closed in the default model.
3-Methoxy-4-Hydroxyphenylacetaldehyde:NAD+ Oxidoreductase Tyrosine Metabolism | H2O + NAD+ + 3-methoxy-4-hydroxyphenylacetaldehyde -> 2 H+ + NADH + homovanillate | mitochondria | 1.2.1.5 | ALDH3B1 or ALDH3A1 or ALDH3B2 or ALDH1A3 | 17379813, 18621017 Closed in the default model.
3-Methoxy-4-Hydroxyphenylacetaldehyde:NADP+ Oxidoreductase Tyrosine Metabolism | H2O + NADP+ + 3-methoxy-4-hydroxyphenylacetaldehyde -> 2 H+ + NADPH + homovanillate | mitochondria | 1.2.1.5 | ALDH3B1 or ALDH3A1 or ALDH3B2 or ALDH1A3 | 1898068 Closed in the default model.
3-Methoxy-4-Hydroxyphenylglycolaldehyde:NAD+ Oxidoreductase Tyrosine Metabolism | H2O + NAD+ + 3-methoxy-4-hydroxyphenylglycolaldehyde -> 2 H+ + NADH + vanillylmandelate | mitochondria | 1.2.1.5 | ALDH3B1 or ALDH3A1 or ALDH3B2 or ALDH1A3 | 17379813, 18621017 Closed in the default model.
3-Methoxy-4-Hydroxyphenylglycolaldehyde:NADP+ Oxidoreductase Tyrosine Metabolism | H2O + NADP+ + 3-methoxy-4-hydroxyphenylglycolaldehyde -> 2 H+ + NADPH + vanillylmandelate | mitochondria | 1.2.1.5 | ALDH3B1 or ALDH3A1 or ALDH3B2 or ALDH1A3 | 17379813, 18621017 Closed in the default model.
Uroporphyrinogen I Carboxy-Lyase | 4 H+ + uroporphyrinogen I <-> 4 CO2 + coproporphyrinogen I | extracellular | 4.1.1.37 | UROD | 17360334
Sterol O-Acyltransferase | cholesterol + (2E)-hexadecenoyl-CoA -> cholesterol-ester-palmn + CoA | endoplasmic reticulum | 2.3.1.26 | SOAT1 or SOAT2 | 2760547, 7822296, 9242919
Glycerol-3-Phosphate 1-O-Acyltransferase | sn-glycerol-3-phosphate + (2E)-hexadecenoyl-CoA -> 1-acylglycerol-3P-palmn + CoA | cytosol | 2.3.1.15 | GPAT3 or GPAT4 | 12573444, 17170135, 17389595 Closed in the default model.
D-Galactosyl-N-Acetyl-D-Galactosaminyl- (N-Acetylneuraminyl)-D- Galactosyl-D-Glucosylceramide Galactohydrolase | H2O + GM1 -> galactose + GM2 | extracellular | 3.2.1.23 | GLB1 | 12133002, 4475632, 5810070
Acyl-CoA Oxidase | butyryl-CoA + ubiquinone -> crotonyl-CoA + ubiquinol | mitochondria | 1.3.3.6 | ACOX3 or ACOX1 | 17603022, 1774065, 3597357, 6240978, 7876265
Long-Chain-Acyl Coenzyme A Dehydrogenase | gamma-linolenoyl-CoA + 4 H+ + 2 malonyl-CoA + 2 NADPH + 2 O2 -> 4 CO2 + 2 CoA + dihomo-gamma-linolenoyl-CoA + 2 H2O + 2 NADP+ | endoplasmic reticulum | 2.3.1.86 | - | - Closed in the default model.
Dihydrolipoyl Dehydrogenase | H+ + H2O2 + thiocyanate <-> H2O + hypothiocyanite | extracellular | 1.8.1.4 | LPO | 11013238, 9665099
RE0936E | H2O + beta-casomorphin <-> isoleucine + beta-casomorphin (1-6) | extracellular | - | ACE2 | 10969042, 11815627
RE0937E | H2O + neocasomorphin <-> isoleucine + neocasomorphin (1-5) | extracellular | 3.1.6.2 | ACE2 | 10969042, 11815627
RE0938E | H2O + apelin-13 <-> phenylalanine + apelin-(1-12) | extracellular | - | ACE2 | 10969042, 11384769, 11815627
Peroxidase | 3 H2O2 + 2 Cyanosulfurous Acid Anion -> 6 H+ + 2 H2O + 2 sulfite + 2 Cyanate | extracellular | 1.11.1.7 | LPO | 11013238
2',3'-Cyclic-Nucleotide 3'-Phosphodiesterase | H2O + 2,3-cyclic-UMP <-> H+ + 3-UMP | extracellular | 3.1.4.37 | CNP | 12225906
Chymase | 2 H2O + kinetensin -> leucine + phenylalanine + kinetensin 1-7 | extracellular | 3.4.21.39 | CMA1 | 1800960 Closed in the default model.
Carboxypeptidase A | H2O + kinetensin -> leucine + kinetensin 1-8 | extracellular | 3.4.17.1 | CPA1 or CPA2 or CPA5 or CPA6 | 1800960 Closed in the default model.
Carboxypeptidase A | H2O + neuromedin N -> leucine + neuromedin N(1-4) | extracellular | 3.4.17.1 | CPA1 or CPA2 or CPA5 or CPA6 | 1309362 Closed in the default model.
Peptidyl-Dipeptidase A | H2O + N-acetyl-seryl-aspartyl-lysyl-proline <-> N-acetyl-seryl-aspartate + lysyl-proline | extracellular | 3.4.15.1 | ACE2 or ACE | 11244003
Peroxidase | chloride + H+ + H2O2 <-> H2O + hypochlorite | extracellular | 1.11.1.7 | LPO | 10753880
Peroxidase | H+ + nitrite + hypochlorite <-> H2O + nitryl-chloride | extracellular | 1.11.1.7 | LPO | 9450756
Beta-Glucuronidase | H2O + gamma-CEHC-glucuronide <-> H+ + glucuronate + gamma-carboxyethyl-hydroxychroman | extracellular | 3.2.1.31 | KL | 10191290
Beta-Glucuronidase | H2O + alpha-CEHC-glucuronide -> H+ + glucuronate + 3-carboxy-alpha-chromanol | extracellular | 3.2.1.31 | KL | 10191290, 10690708, 11087858, 11818531 Closed in the default model.
P-Cresol Sulfate Formation from P-Cresol | PAPS + P-Cresol -> PAP + P-Cresol Sulfate | cytosol | - | SULT1A1 | 19667173, 22306194 Closed in the default model.
Oxaloacetate Decarboxylase | H+ + OAA -> CO2 + pyruvate | cytosol | - | - | - Closed in the default model.
Transport of De-Fuc Form of Pa6, Lysosomal | de-Fuc form of PA6 (wo peptide linkage) [cytosol] -> de-Fuc form of PA6 (wo peptide linkage) [lysosome] | several | - | - | - Closed in the default model.
2-Deoxyuridine 5-Diphosphate:Oxidized-Thioredoxin 2-Oxidoreductase | dADP + H2O + oxidized thioredoxin -> ADP + thioredoxin | mitochondria | 1.17.4.1 | (RRM2B and TXN2 and RRM1 and RRM2) or (RRM2B and TXN and RRM1 and RRM2) | 5553404, 5671058
NADPH:Oxidized-Thioredoxin Oxidoreductase | NADP+ + thioredoxin -> H+ + NADPH + oxidized thioredoxin | mitochondria | 1.8.1.9 | TXNRD2 or TXNRD1 | 5553404, 5671058
2-Deoxyuridine 5-Diphosphate:Oxidized-Thioredoxin 2-Oxidoreductase | dGDP + H2O + oxidized thioredoxin -> GDP + thioredoxin | mitochondria | 1.17.4.1 | (RRM2B and TXN2 and RRM1 and RRM2) or (RRM2B and TXN and RRM1 and RRM2) | 5553404, 5671058

Genes: CA12, CA2, CA9, CA14, CA6, CA1, NAE1, CA3, CA4, CA7, CA5B, CA5A, CA8, CA13, CAT, ABTB2, PRDX6, EPX, PXDN, PXDNL, LPO, ADHFE1, ADH6, PTGR3, ADH1A, ADH7, ADH1B, ADH5, ADH4, ADH1C, LHPP, PPA2, PRUNE1, PPA1, MPO, TPO, TXNRD1, SCD, SCD5, ALPL, ALDH3B1, ALDH3A1, ALDH3B2, ALDH1A3, UROD, SOAT1, SOAT2, GPAT3, GPAT4, GLB1, RRM2B, TXN2, RRM1, RRM2, TXN, TXNRD2, ACOX3, ACOX1, ACE2, CNP, CMA1, CPA1, CPA2, CPA5, CPA6, ACE, KL, SULT1A1